Fatty acid elongation in an organism or community that the file does not name
Subsystem of FNED7-bin-3 (celawson87/reverseEcology), a genome-scale metabolic model of an organism or community that the file does not name. It holds 18 reactions and 5 genes.
The model file names no subsystems; reactions are grouped by the subsystem or pathway that their identifiers have in BiGG, VMH, KEGG or MetaCyc, so a group may be only a fragment of its pathway.

reaction | equation | compartment | EC | gene rule | PMID
rxn03239_c: (S)-3-Hydroxyhexadecanoyl-CoA:NAD+ oxidoreductase | NAD + (S)-3-Hydroxyhexadecanoyl-CoA <=> NADH + H+ + 3-Oxopalmitoyl-CoA | cytosol | 1.1.1.211, 1.1.1.35 | FNED7-bin-3_CDS_4712 or FNED7-bin-3_CDS_4712 | -
rxn02804_c: myristoyl-CoA:acetylCoA C-myristoyltransferase | Acetyl-CoA + Myristoyl-CoA <=> CoA + 3-Oxopalmitoyl-CoA | cytosol | 2.3.1.155, 2.3.1.16 | FNED7-bin-3_CDS_4711 or FNED7-bin-3_CDS_3200 | -
rxn03248_c: Hexanoyl-CoA:acetyl-CoA C-acyltransferase | Acetyl-CoA + Hexanoyl-CoA <=> CoA + 3-Oxooctanoyl-CoA | cytosol | 2.3.1.16 | FNED7-bin-3_CDS_3200 or FNED7-bin-3_CDS_4711 | -
rxn03246_c: (S)-Hydroxyoctanoyl-CoA:NAD+ oxidoreductase | NAD + (S)-Hydroxyoctanoyl-CoA <=> NADH + H+ + 3-Oxooctanoyl-CoA | cytosol | 1.1.1.211, 1.1.1.35 | FNED7-bin-3_CDS_4712 or FNED7-bin-3_CDS_4712 | -
rxn03245_c: (S)-Hydroxydecanoyl-CoA hydro-lyase | (S)-Hydroxydecanoyl-CoA <=> H2O + (2E)-Decenoyl-CoA | cytosol | 4.2.1.17, 4.2.1.74 | FNED7-bin-3_CDS_4963 or FNED7-bin-3_CDS_4712 or FNED7-bin-3_CDS_3733 | -
rxn02911_c: (S)-3-Hydroxydodecanoyl-CoA hydro-lyase | (S)-3-Hydroxydodecanoyl-CoA <=> H2O + (2E)-Dodecenoyl-CoA | cytosol | 4.2.1.17, 4.2.1.74 | FNED7-bin-3_CDS_3733 or FNED7-bin-3_CDS_4963 or FNED7-bin-3_CDS_4712 | -
rxn06777_c: (S)-3-Hydroxytetradecanoyl-CoA:NAD+ oxidoreductase | NAD + (S)-3-Hydroxytetradecanoyl-CoA <=> NADH + H+ + 3-Oxotetradecanoyl-CoA | cytosol | 1.1.1.211, 1.1.1.35 | FNED7-bin-3_CDS_4712 or FNED7-bin-3_CDS_4712 | -
rxn06510_c: Lauroyl-CoA:acetyl-CoA C-acyltransferase | Acetyl-CoA + Lauroyl-CoA <=> CoA + 3-Oxotetradecanoyl-CoA | cytosol | 2.3.1.16 | FNED7-bin-3_CDS_3200 or FNED7-bin-3_CDS_4711 | -
rxn03240_c: (S)-3-Hydroxyhexadecanoyl-CoA hydro-lyase | (S)-3-Hydroxyhexadecanoyl-CoA <=> H2O + (2E)-Hexadecenoyl-CoA | cytosol | 4.2.1.17, 4.2.1.74 | FNED7-bin-3_CDS_4963 or FNED7-bin-3_CDS_4712 or FNED7-bin-3_CDS_3733 | -
rxn03244_c: (S)-Hydroxydecanoyl-CoA:NAD+ oxidoreductase | NAD + (S)-Hydroxydecanoyl-CoA <=> NADH + H+ + 3-Oxodecanoyl-CoA | cytosol | 1.1.1.211, 1.1.1.35 | FNED7-bin-3_CDS_4712 or FNED7-bin-3_CDS_4712 | -
rxn02680_c: Octanoyl-CoA:acetyl-CoA C-acyltransferase | Acetyl-CoA + Octanoyl-CoA <=> CoA + 3-Oxodecanoyl-CoA | cytosol | 2.3.1.16 | FNED7-bin-3_CDS_3200 or FNED7-bin-3_CDS_4711 | -
rxn03247_c: (S)-Hydroxyoctanoyl-CoA hydro-lyase | (S)-Hydroxyoctanoyl-CoA <=> H2O + (2E)-Octenoyl-CoA | cytosol | 4.2.1.17, 4.2.1.74 | FNED7-bin-3_CDS_3733 or FNED7-bin-3_CDS_4712 or FNED7-bin-3_CDS_4963 | -
rxn03243_c: Decanoyl-CoA:acetyl-CoA C-acyltransferase | Acetyl-CoA + Decanoyl-CoA <=> CoA + 3-Oxododecanoyl-CoA | cytosol | 2.3.1.16 | FNED7-bin-3_CDS_3200 or FNED7-bin-3_CDS_4711 | -
rxn03242_c: (S)-3-Hydroxydodecanoyl-CoA:NAD+ oxidoreductase | NAD + (S)-3-Hydroxydodecanoyl-CoA <=> NADH + H+ + 3-Oxododecanoyl-CoA | cytosol | 1.1.1.211, 1.1.1.35 | FNED7-bin-3_CDS_4712 or FNED7-bin-3_CDS_4712 | -
rxn06037_c: (3S)-3-Hydroxyacyl-CoA:NAD+ oxidoreductase | NAD + (S)-3-Hydroxyacyl-CoA <=> NADH + H+ + 3-Oxoacyl-CoA | cytosol | 1.1.1.-, 1.1.1.211, 1.1.1.35 | FNED7-bin-3_CDS_4712 | -
rxn03249_c: (S)-Hydroxyhexanoyl-CoA:NAD+ oxidoreductase | NAD + (S)-Hydroxyhexanoyl-CoA <=> NADH + H+ + 3-Oxohexanoyl-CoA | cytosol | 1.1.1.211, 1.1.1.35 | FNED7-bin-3_CDS_4712 or FNED7-bin-3_CDS_4712 | -
rxn00874_c: butanoyl CoA acetyl CoA C butanoyltransferase | Acetyl-CoA + Butyryl-CoA <=> CoA + 3-Oxohexanoyl-CoA | cytosol | 2.3.1.16, 2.3.1.9 | (FNED7-bin-3_CDS_3200 or FNED7-bin-3_CDS_4711) or FNED7-bin-3_CDS_3200 | -
rxn03241_c: (S)-3-Hydroxytetradecanoyl-CoA hydro-lyase | (S)-3-Hydroxytetradecanoyl-CoA <=> H2O + (2E)-Tetradecenoyl-CoA | cytosol | 4.2.1.17, 4.2.1.74 | FNED7-bin-3_CDS_4963 or FNED7-bin-3_CDS_4712 or FNED7-bin-3_CDS_3733 | -